One subsystem of AGORA2 Streptococcus pneumoniae GA06083, a genome-scale metabolic model of Streptococcus pneumoniae GA06083, version 2.01: 23 reactions and 17 genes.

1. 4-amino-4-deoxychorismate synthase, EC 2.6.1.85
   chorismate + L-glutamine => 4-amino-4-deoxychorismate + L-glutamate  (cytosol)
   Genes: 760750.3.1713_21.peg or 760750.3.610_22.peg

2. 4-aminobenzoate synthase, EC 4.1.3.38
   4-amino-4-deoxychorismate => 4-Aminobenzoate + proton + Pyruvate  (cytosol)
   Genes: 760750.3.610_22.peg

3. dihydropteroate synthase, EC 2.5.1.15
   2-Amino-4-hydroxy-6-hydroxymethyl-7,8-dihydropteridine + 4-Aminobenzoate => Dihydropteroate + Water  (cytosol)
   Genes: CN69_RS04645

4. dihydrofolate synthase, EC 6.3.2.12
   ATP + Dihydropteroate + L-glutamate => ADP + 7,8-Dihydrofolate + proton + hydrogenphosphate  (cytosol)
   Genes: 760750.3.194_11_19.peg or 760750.3.287_11_19.peg

5. dihydrofolate reductase, EC 1.5.1.3
   7,8-Dihydrofolate + Nicotinamide adenine dinucleotide phosphate <=> Folate + Nicotinamide adenine dinucleotide phosphate - reduced  (cytosol)
   Genes: CN69_RS10195

6. Dihydrofolate Reductase, EC 1.5.1.3
   7,8-Dihydrofolate + proton + Nicotinamide adenine dinucleotide phosphate - reduced <=> Nicotinamide adenine dinucleotide phosphate + 5,6,7,8-Tetrahydrofolate  (cytosol)
   Genes: 760750.3.1466_12.peg

7. TetrahydrofolateL-glutamate gamma-ligase (ADP-forming), EC 6.3.2.17
   ATP + L-glutamate + 5,6,7,8-Tetrahydrofolate => ADP + proton + hydrogenphosphate + Tetrahydrofolyl-[Glu](2)  (cytosol)
   Genes: 760750.3.194_11_19.peg or 760750.3.287_11_19.peg

8. Formate-Tetrahydrofolate Ligase, EC 6.3.2.17
   ATP + Formate + 5,6,7,8-Tetrahydrofolate => 10-Formyltetrahydrofolate + ADP + hydrogenphosphate  (cytosol)
   Genes: CN69_RS08665

9. Folylpolyglutamate Synthetase (10Fthf), EC 6.3.2.17
   10-Formyltetrahydrofolate + ATP + 4 L-glutamate => 10-formyltetrahydrofolate-[Glu](5) + ADP + 3 Water + proton + hydrogenphosphate  (cytosol)
   Genes: (CN69_RS04650 or CN69_RS04210) and (CN69_RS04650 or CN69_RS04210)

10. Methenyltetrahydrofolate Cyclohydrolase, EC 3.5.4.9
   Water + 5,10-Methenyltetrahydrofolate <=> 10-Formyltetrahydrofolate + proton  (cytosol)
   Genes: CN69_RS08665 or (CN69_RS06855 and CN69_RS06855)

11. dihydropteroate synthase, EC 2.5.1.15
   2-Amino-4-hydroxy-6-hydroxymethyl-7,8-dihydropteridine diphosphate + 4-Aminobenzoate => Dihydropteroate + Diphosphate  (cytosol)
   Genes: 760750.3.286.peg

12. Meso-diaminopimelate D-dehydrogenase, EC 1.4.1.16
   meso-2,6-Diaminoheptanedioate + Water + Nicotinamide adenine dinucleotide phosphate <=> proton + L-2-Amino-6-oxopimelate + Nicotinamide adenine dinucleotide phosphate - reduced + Ammonium  (cytosol)
   Genes: 760750.3.1863.peg

13. Dihydroneopterin triphosphate pyrophosphatase, EC 3.6.1.-
   7,8-dihydroneopterin 3-triphosphate(4-) + Water => Dihydroneopterin monophosphate + proton + Diphosphate  (cytosol)

14. Dihydroneopterin monophosphate dephosphorylase, EC 3.6.1.-
   Dihydroneopterin monophosphate + Water => Dihydroneopterin + hydrogenphosphate  (cytosol)

15. dihydroneopterin aldolase, EC 4.1.2.25
   Dihydroneopterin => 2-Amino-4-hydroxy-6-hydroxymethyl-7,8-dihydropteridine + glycolaldehyde  (cytosol)
   Genes: 760750.3.289_7.peg

16. 2-amino-4-hydroxy-6-hydroxymethyldihydropteridine diphosphokinase, EC 2.7.6.3
   2-Amino-4-hydroxy-6-hydroxymethyl-7,8-dihydropteridine + ATP => 2-Amino-4-hydroxy-6-hydroxymethyl-7,8-dihydropteridine diphosphate + AMP + proton  (cytosol)
   Genes: 760750.3.289_7.peg

17. 5-Formethyltetrahydrofolate Cyclo-Ligase, EC 6.3.3.2
   5-formyltetrahydrofolate(2-) + ATP => ADP + 5,10-Methenyltetrahydrofolate + hydrogenphosphate  (cytosol)
   Genes: CN69_RS12945

18. Methylenetetrahydrofolate Dehydrogenase (NADP), EC 1.5.1.5
   5,10-Methylenetetrahydrofolate + Nicotinamide adenine dinucleotide phosphate <=> 5,10-Methenyltetrahydrofolate + Nicotinamide adenine dinucleotide phosphate - reduced  (cytosol)
   Genes: CN69_RS06855 and CN69_RS06855

19. methylenetetrahydrofolate reductase NADPH2, EC 1.5.1.20
   5-Methyltetrahydrofolate + Nicotinamide adenine dinucleotide phosphate <=> 2 proton + 5,10-Methylenetetrahydrofolate + Nicotinamide adenine dinucleotide phosphate - reduced  (cytosol)
   Genes: CN69_RS05825

20. GTP 7, 8-8, 9-Dihydrolase, EC 3.5.4.16
   GTP + Water => Formamidopyrimidine nucleoside triphosphate  (cytosol)
   Genes: CN69_RS04655

21. Formamidopyrimidine Nucleoside Triphosphate 7, 8-8, 9-Dihydrolase, EC 3.5.4.16
   Formamidopyrimidine nucleoside triphosphate + Water => 2,5-Diaminopyrimidine nucleoside triphosphate + Formate + proton  (cytosol)
   Genes: CN69_RS04655

22. GTP 7, 8-8, 9-Dihydrolase, EC 3.5.4.16
   2,5-Diaminopyrimidine nucleoside triphosphate => 2,5-Diamino-6-(5-triphosphoryl-3,4-trihydroxy-2-oxopentyl)- amino-4-oxopyrimidine  (cytosol)
   Genes: CN69_RS04655

23. 2-Amino-4-Hydroxy-6- (Erythro-1, 2, 3-Trihydroxypropyl) Dihydropteridine Triphosphate 7, 8-8, 9-Dihydrolase, EC 3.5.4.16
   7,8-dihydroneopterin 3-triphosphate(4-) + Water => 2,5-Diamino-6-(5-triphosphoryl-3,4-trihydroxy-2-oxopentyl)- amino-4-oxopyrimidine  (cytosol)
   Genes: CN69_RS04655

Genes: 760750.3.610_22.peg, 760750.3.1713_21.peg, 760750.3.1863.peg, CN69_RS10195, 760750.3.1466_12.peg, 760750.3.194_11_19.peg, 760750.3.287_11_19.peg, 760750.3.289_7.peg, CN69_RS04645, 760750.3.286.peg, CN69_RS04650, CN69_RS04210, CN69_RS12945, CN69_RS08665, CN69_RS05825, CN69_RS06855, CN69_RS04655

Subsystem: Folate metabolism